A KEGG organism pathway
Organism: Enterobacter sp. PGRG2 (Prokaryotes > Bacteria > Enterobacteria > Enterobacter)
Derived from the reference map by orthology, which does not show that the pathway is active here.

Reaction sequence 1
1) D-Glucose 1-phosphate => dTDP-glucose. dTTP + D-Glucose 1-phosphate <=> Diphosphate + dTDP-glucose (R02328, EC 2.7.7.24). Catalysed by glucose-1-phosphate thymidylyltransferase: rfbA (QRD42_17400).
2) dTDP-glucose => dTDP-4-oxo-6-deoxy-D-glucose. dTDP-glucose <=> dTDP-4-oxo-6-deoxy-D-glucose + H2O (R06513, EC 4.2.1.46). Catalysed by dTDP-glucose 4,6-dehydratase: rfbB (QRD42_17410).
3) dTDP-4-oxo-6-deoxy-D-glucose <=> dTDP-4-dehydro-beta-L-rhamnose (R06514, EC 5.1.3.13). Catalysed by dTDP-4-dehydrorhamnose 3,5-epimerase: rfbC (QRD42_17395).
4) dTDP-4-dehydro-beta-L-rhamnose => dTDP-L-rhamnose. dTDP-L-rhamnose + NADP+ <=> dTDP-4-dehydro-beta-L-rhamnose + NADPH + H+ (R02777, EC 1.1.1.133). Catalysed by dTDP-4-dehydrorhamnose reductase: rfbD (QRD42_17405).

Further reactions
D-Glucose 1-phosphate <=> D-Glucose 6-phosphate (R08639, EC 5.4.2.2). Catalysed by phosphoglucomutase: pgm (QRD42_11115).
1D-myo-Inositol 3-phosphate => myo-Inositol. 1D-myo-Inositol 3-phosphate + H2O <=> myo-Inositol + Orthophosphate (R01187, EC 3.1.3.25). Catalysed by myo-inositol-1(or 4)-monophosphatase: suhB (QRD42_19135).
D-Glucose => D-Glucose 6-phosphate. ATP + D-Glucose <=> ADP + D-Glucose 6-phosphate (R00299, EC 2.7.1.2). Catalysed by glucokinase: glk (QRD42_10395).

The pathway described above: Streptomycin biosynthesis - Enterobacter sp. PGRG2
KEGG pathway enj00521
Class: Metabolism > Biosynthesis of other secondary metabolites

Modules complete in this genome
dTDP-L-Rha biosynthesis, Glc-1P => dTDP-L-Rha (M00793)
